One subsystem of EMBL GEMs Streptococcus uberis 0140J, a genome-scale metabolic model of Streptococcus uberis 0140J: 3 reactions and 1 gene.
The model file names no subsystems; reactions are grouped by the subsystem or pathway that their identifiers have in BiGG, VMH, KEGG or MetaCyc, so a group may be only a fragment of its pathway.

1. Aldehyde dehydrogenase  formaldehyde  NAD, EC 1.2.1.46
   Formaldehyde + H2O + NAD+ -> Formate + 2 H+ + NADH  (cytosol)
   Genes: WP_012658566.1

2. MYCTR
   NADP+ + 2 Mycothiol (reduced) <-> H+ + NADPH + Mycothiol (oxidized - dimer)  (cytosol)

3. MYCTR2
   Oxidized glutathione + 2 Mycothiol (reduced) <-> 2 Reduced glutathione + Mycothiol (oxidized - dimer)  (cytosol)

Subsystem: Redox Metabolism